Transport, extracellular in Peptostreptococcus stomatis DSM 17678
Subsystem of EMBL GEMs Peptostreptococcus stomatis DSM 17678, a genome-scale metabolic model of Peptostreptococcus stomatis DSM 17678. It holds 28 reactions and 10 genes.
The model file names no subsystems; reactions are grouped by the subsystem or pathway that their identifiers have in BiGG, VMH, KEGG or MetaCyc, so a group may be only a fragment of its pathway.

- Acetaldehyde [extracellular space] <=> Acetaldehyde [cytosol]. Acetaldehyde reversible transport, spontaneous (no gene).
- Acetate [extracellular space] + H+ [extracellular space] <=> Acetate [cytosol] + H+ [cytosol]. Acetate reversible transport via proton symport, no gene assigned.
- L-Alanine [extracellular space] + H+ [extracellular space] <=> L-Alanine [cytosol] + H+ [cytosol]. L alanine reversible transport via proton symport, encoded by HMPREF0634_RS03170 [WP_007789083_1] or HMPREF0634_RS04010 [WP_007789255_1] or HMPREF0634_RS01895 [WP_050786331_1].
- L-Alanine [extracellular space] + Sodium [extracellular space] => L-Alanine [cytosol] + Sodium [cytosol]. Alanine-Sodium symporter, encoded by HMPREF0634_RS03170 [WP_007789083_1].
- Butyrate (n-C4:0) [extracellular space] + H+ [extracellular space] <=> Butyrate (n-C4:0) [cytosol] + H+ [cytosol]. Butyrate transport via proton symport, reversible, no gene assigned.
- Benzoate [extracellular space] <=> Benzoate [cytosol]. Benzoate transport (diffusion), spontaneous (no gene).
- 1,5-Diaminopentane [cytosol] + H+ [extracellular space] + L-Lysine [extracellular space] => H+ [cytosol] + L-Lysine [cytosol] + 1,5-Diaminopentane [extracellular space]. Lysine/Cadaverine antiporter, no gene assigned.
- Choline [extracellular space] + H+ [extracellular space] <=> Choline [cytosol] + H+ [cytosol]. Choline transport via proton symport, no gene assigned.
- CO2 [extracellular space] <=> CO2 [cytosol]. CO2 transporter via diffusion, spontaneous (no gene).
- ATP [cytosol] + H2O [cytosol] + Meso-2,6-Diaminoheptanedioate [extracellular space] => Meso-2,6-Diaminoheptanedioate [cytosol] + ADP [cytosol] + H+ [cytosol] + Phosphate [cytosol]. M-diaminopimelic acid ABC transport, no gene assigned.
- Deoxyguanosine [extracellular space] + H+ [extracellular space] => Deoxyguanosine [cytosol] + H+ [cytosol]. Deoxyguanosine transport in via proton symport, no gene assigned.
- Ethanolamine [extracellular space] <=> Ethanolamine [cytosol]. Ethanolamine transport via diffusion  extracellular, no gene assigned.
- Glycolate [extracellular space] + H+ [extracellular space] <=> Glycolate [cytosol] + H+ [cytosol]. Glycolate transport via proton symport, reversible, no gene assigned.
- Glycine [extracellular space] + H+ [extracellular space] <=> Glycine [cytosol] + H+ [cytosol]. Glycine reversible transport via proton symport, encoded by HMPREF0634_RS03170 [WP_007789083_1] or HMPREF0634_RS04010 [WP_007789255_1].
- Reduced glutathione [extracellular space] => Reduced glutathione [cytosol]. Glutathione transport, no gene assigned.
- Guanine [extracellular space] + H+ [extracellular space] => Guanine [cytosol] + H+ [cytosol]. Guanine reversible transport via proton symport, encoded by HMPREF0634_RS04675 [WP_007789361_1].
- H2O [extracellular space] <=> H2O [cytosol]. H2O transport via diffusion, spontaneous (no gene).
- Hydrogen sulfide [extracellular space] <=> Hydrogen sulfide [cytosol]. H2St, spontaneous (no gene).
- H+ [extracellular space] + Hypoxanthine [extracellular space] => H+ [cytosol] + Hypoxanthine [cytosol]. Hypoxanthine reversible transport via proton symport, encoded by HMPREF0634_RS04675 [WP_007789361_1].
- H+ [extracellular space] + Potassium [extracellular space] => H+ [cytosol] + Potassium [cytosol]. Potassium reversible transport  via proton symport, encoded by HMPREF0634_RS06615 [WP_007790164_1] or HMPREF0634_RS08465 [WP_007791126_1].
- ATP [cytosol] + H2O [cytosol] + Maltopentaose [extracellular space] => ADP [cytosol] + H+ [cytosol] + Maltopentaose [cytosol] + Phosphate [cytosol]. Maltopentaose transport via ABC system, no gene assigned.
- Sodium [cytosol] + H+ [extracellular space] => H+ [cytosol] + Sodium [extracellular space]. Sodium proton antiporter  HNA is 11, encoded by HMPREF0634_RS03670 [WP_007789139_1] or nhaC [WP_007789146_1] or HMPREF0634_RS06955 [WP_007790277_1].
- Ammonium [extracellular space] <=> Ammonium [cytosol]. Ammonia reversible transport, spontaneous (no gene).
- O2 [extracellular space] <=> O2 [cytosol]. O2 transport  diffusion, spontaneous (no gene).
- Ornithine [cytosol] + Putrescine [extracellular space] <=> Putrescine [cytosol] + Ornithine [extracellular space]. Putrescine/ornithine antiporter, no gene assigned.
- Pyridoxine [extracellular space] <=> Pyridoxine [cytosol]. Pyridoxine transport via diffusion, no gene assigned.
- Sodium [extracellular space] + L-Serine [extracellular space] => Sodium [cytosol] + L-Serine [cytosol]. L-serine via sodium symport, encoded by sstT [WP_007791197_1].
- Sodium [extracellular space] + L-Threonine [extracellular space] => Sodium [cytosol] + L-Threonine [cytosol]. L-threonine  via sodium symport, encoded by sstT [WP_007791197_1].